A KEGG organism pathway
Organism: Cobetia amphilecti (Prokaryotes > Bacteria > other Gammaproteobacteria > Cobetia) (part 5 of 8)
Projected from a reference pathway through KEGG orthologs, so not all of it need apply to this organism.

[Reaction sequence 71]
Step 5: N-Acetylornithine <=> L-Ornithine. N-Acetylornithine + H2O <=> Acetate + L-Ornithine (R00669, EC 3.5.1.16). Catalysed by acetylornithine deacetylase: argE. Alternatively: N-Acetylornithine + L-Glutamate <=> L-Ornithine + N-Acetyl-L-glutamate (R02282, EC 2.3.1.35). Catalysed by glutamate N-acetyltransferase / amino-acid N-acetyltransferase: argJ.

[Reaction sequence 72]
Step 1: L-Tyrosine <=> 3-(4-Hydroxyphenyl)pyruvate. L-Tyrosine + 2-Oxoglutarate <=> 3-(4-Hydroxyphenyl)pyruvate + L-Glutamate (R00734, EC 2.6.1.1, 2.6.1.9). Catalysed by aspartate aminotransferase: LCW13_12260; histidinol-phosphate aminotransferase: LCW13_00470, hisC, LCW13_07340.
Step 2: 3-(4-Hydroxyphenyl)pyruvate <=> Homogentisate. 3-(4-Hydroxyphenyl)pyruvate + Oxygen <=> Homogentisate + CO2 (R02521, EC 1.13.11.27). Catalysed by 4-hydroxyphenylpyruvate dioxygenase: hppD (LCW13_12205).
Step 3: Homogentisate <=> 4-Maleylacetoacetate. Homogentisate + Oxygen <=> 4-Maleylacetoacetate (R02519, EC 1.13.11.5). Catalysed by homogentisate 1,2-dioxygenase: hmgA (LCW13_09795).
Step 4: 4-Maleylacetoacetate <=> 4-Fumarylacetoacetate (R03181, EC 5.2.1.2). Catalysed by maleylacetoacetate isomerase: maiA (LCW13_09785).
Step 5: 4-Fumarylacetoacetate <=> Acetoacetate + Fumarate. Acetoacetate + Fumarate <=> 4-Fumarylacetoacetate + H2O (R01364, EC 3.7.1.2). Catalysed by fumarylacetoacetate (FAA) hydrolase: LCW13_09790.

[Reaction sequence 73 (genes listed for only part of it)]
Step 1: Acetyl-CoA + Oxaloacetate <=> Citrate. Reaction R00351 (gltA, prpC), as in step 1 of reaction sequence 3.
Step 2: Citrate <=> cis-Aconitate. Reaction R01325 (acnA, acnB), as in step 2 of reaction sequence 3.
Step 3: cis-Aconitate <=> Isocitrate. Reaction R01900 (acnA, acnB), as in step 2 of reaction sequence 3.
Step 4: Isocitrate <=> Glyoxylate. Isocitrate <=> Succinate + Glyoxylate (R00479, EC 4.1.3.1). Catalysed by isocitrate/methylisocitrate lyase: aceA.
Step 5: Acetyl-CoA + Glyoxylate <=> (S)-Malate. (S)-Malate + CoA <=> Acetyl-CoA + H2O + Glyoxylate (R00472, EC 2.3.3.9). Catalysed by malate synthase: LCW13_00485.
Step 6: (S)-Malate <=> Oxaloacetate. Reaction R00342. No gene is listed for this step.

[Reaction sequence 74]
Step 1: Sulfate <=> Adenylyl sulfate. ATP + Sulfate <=> Diphosphate + Adenylyl sulfate (R00529, EC 2.7.7.4). Catalysed by bifunctional enzyme CysN/CysC: cysN (LCW13_10720); sulfate adenylyltransferase subunit 1: cysN (LCW13_05325); sulfate adenylyltransferase subunit 2: cysD (LCW13_05320), cysD (LCW13_10725).
Step 2: Adenylyl sulfate <=> 3'-Phosphoadenylyl sulfate. ATP + Adenylyl sulfate <=> ADP + 3'-Phosphoadenylyl sulfate (R00509, EC 2.7.1.25). Catalysed by bifunctional enzyme CysN/CysC: cysN.
Step 3: 3'-Phosphoadenylyl sulfate <=> Sulfite. Thioredoxin + 3'-Phosphoadenylyl sulfate <=> Thioredoxin disulfide + Sulfite + Adenosine 3',5'-bisphosphate (R02021, EC 1.8.4.8). Catalysed by phosphoadenosine phosphosulfate reductase: LCW13_02905.
Step 4: Sulfite <=> Hydrogen sulfide. Hydrogen sulfide + 3 NADP+ + 3 H2O <=> Sulfite + 3 NADPH + 3 H+ (R00858, EC 1.8.1.2). Catalysed by sulfite reductase (NADPH) hemoprotein beta-component: LCW13_09120.

[Reaction sequence 75 (genes listed for only part of it)]
Step 1: Xanthine <=> Urate. Reaction R02103 (LCW13_08430, xdhB), as in step 7 of reaction sequence 25.
Step 2: Urate <=> 5-Hydroxyisourate. Reaction R02106 or R09514. No gene is listed for this step.
Step 3: 5-Hydroxyisourate <=> 5-Hydroxy-2-oxo-4-ureido-2,5-dihydro-1H-imidazole-5-carboxylate. 5-Hydroxyisourate + H2O <=> 5-Hydroxy-2-oxo-4-ureido-2,5-dihydro-1H-imidazole-5-carboxylate (R06601, EC 3.5.2.17). Catalysed by 5-hydroxyisourate hydrolase: uraH (LCW13_08295).
Step 4: 5-Hydroxy-2-oxo-4-ureido-2,5-dihydro-1H-imidazole-5-carboxylate <=> (S)-Allantoin. 5-Hydroxy-2-oxo-4-ureido-2,5-dihydro-1H-imidazole-5-carboxylate <=> (S)-Allantoin + CO2 (R06604, EC 4.1.1.97). Catalysed by 2-oxo-4-hydroxy-4-carboxy-5-ureidoimidazoline decarboxylase: uraD (LCW13_08290).
Step 5: (S)-Allantoin <=> Allantoate. (S)-Allantoin + H2O <=> Allantoate (R02425, EC 3.5.2.5). Catalysed by allantoinase: puuE (LCW13_08480).
Step 6: Allantoate <=> Urea. Reaction R02422. No gene is listed for this step.

[Reaction sequence 76 (genes listed for only part of it)]
Step 1: GTP <=> (8S)-3',8-Cyclo-7,8-dihydroguanosine 5'-triphosphate. GTP + S-Adenosyl-L-methionine + Reduced acceptor <=> (8S)-3',8-Cyclo-7,8-dihydroguanosine 5'-triphosphate + 5'-Deoxyadenosine + L-Methionine + Acceptor (R09394, EC 4.1.99.22). Catalysed by GTP 3',8-cyclase: moaA (LCW13_11875).
Step 2: (8S)-3',8-Cyclo-7,8-dihydroguanosine 5'-triphosphate <=> Precursor Z. (8S)-3',8-Cyclo-7,8-dihydroguanosine 5'-triphosphate + H2O <=> Precursor Z + Diphosphate (R11372, EC 4.6.1.17). Catalysed by cyclic pyranopterin monophosphate synthase: moaC (LCW13_11885).
Step 3: Precursor Z <=> Molybdopterin. Reaction R09395. No gene is listed for this step.
Step 4: Molybdopterin <=> Adenylated molybdopterin. ATP + Molybdopterin <=> Diphosphate + Adenylated molybdopterin (R09726, EC 2.7.7.75). Catalysed by molybdopterin adenylyltransferase: moaB (LCW13_08520).
Step 5: Adenylated molybdopterin <=> Molybdoenzyme molybdenum cofactor. Adenylated molybdopterin + Molybdate <=> Molybdoenzyme molybdenum cofactor + AMP + H2O (R09735, EC 2.10.1.1). Catalysed by molybdopterin molybdotransferase: LCW13_08515, LCW13_11890.

[Reaction sequence 77 (genes listed for only part of it)]
Step 1: L-Glutamate <=> 4-Aminobutanoate. Reaction R00261. No gene is listed for this step.
Step 2: 4-Aminobutanoate <=> Succinate semialdehyde. 4-Aminobutanoate + 2-Oxoglutarate <=> Succinate semialdehyde + L-Glutamate (R01648, EC 2.6.1.19). Catalysed by 4-aminobutyrate aminotransferase / (S)-3-amino-2-methylpropionate transaminase / 5-aminovalerate transaminase: gabT (LCW13_09395).
Step 3: Succinate semialdehyde <=> Succinate. Succinate semialdehyde + NAD+ + H2O <=> Succinate + NADH + H+ (R00713, EC 1.2.1.16). Catalysed by succinate-semialdehyde dehydrogenase / glutarate-semialdehyde dehydrogenase: LCW13_04115, LCW13_09390, LCW13_09875. Alternatively: Succinate semialdehyde + NADP+ + H2O <=> Succinate + NADPH + H+ (R00714, EC 1.2.1.16, 1.2.1.79). Catalysed by succinate-semialdehyde dehydrogenase / glutarate-semialdehyde dehydrogenase: LCW13_04115, LCW13_09390, LCW13_09875.

[Reaction sequence 78]
Step 1: Dimethylallyl diphosphate + Isopentenyl diphosphate <=> Geranyl diphosphate. Dimethylallyl diphosphate + Isopentenyl diphosphate <=> Diphosphate + Geranyl diphosphate (R01658, EC 2.5.1.1). Catalysed by geranylgeranyl diphosphate synthase, type II: LCW13_00240.
Step 2: Geranyl diphosphate + Isopentenyl diphosphate <=> trans,trans-Farnesyl diphosphate. Geranyl diphosphate + Isopentenyl diphosphate <=> Diphosphate + trans,trans-Farnesyl diphosphate (R02003, EC 2.5.1.10). Catalysed by geranylgeranyl diphosphate synthase, type II: LCW13_00240.
Step 3: trans,trans-Farnesyl diphosphate + Isopentenyl diphosphate <=> Geranylgeranyl diphosphate. trans,trans-Farnesyl diphosphate + Isopentenyl diphosphate <=> Diphosphate + Geranylgeranyl diphosphate (R02061, EC 2.5.1.29). Catalysed by geranylgeranyl diphosphate synthase, type II: LCW13_00240.

[Reaction sequence 79 (genes listed for only part of it)]
Step 1: Putrescine <=> gamma-L-Glutamylputrescine. Reaction R07414. No gene is listed for this step.
Step 2: gamma-L-Glutamylputrescine <=> gamma-Glutamyl-gamma-aminobutyraldehyde. gamma-L-Glutamylputrescine + H2O + Oxygen <=> gamma-Glutamyl-gamma-aminobutyraldehyde + Ammonia + Hydrogen peroxide (R07415, EC 1.4.3.-). Catalysed by gamma-glutamylputrescine oxidase: LCW13_03385, LCW13_03420.
Step 3: gamma-Glutamyl-gamma-aminobutyraldehyde <=> 4-(L-gamma-Glutamylamino)butanoate. gamma-Glutamyl-gamma-aminobutyraldehyde + NAD+ + H2O <=> 4-(L-gamma-Glutamylamino)butanoate + NADH + H+ (R07417, EC 1.2.1.99). Catalysed by 4-(gamma-glutamylamino)butanal dehydrogenase: LCW13_09485. Alternatively: gamma-Glutamyl-gamma-aminobutyraldehyde + NADP+ + H2O <=> 4-(L-gamma-Glutamylamino)butanoate + NADPH + H+ (R07418, EC 1.2.1.99). Catalysed by 4-(gamma-glutamylamino)butanal dehydrogenase: LCW13_09485.
Step 4: 4-(L-gamma-Glutamylamino)butanoate <=> 4-Aminobutanoate. Reaction R07419. No gene is listed for this step.

[Reaction sequence 80 (genes listed for only part of it)]
Step 1: Tetrahydrofolate <=> 5,10-Methylenetetrahydrofolate. Reaction R00945 (LCW13_02330, LCW13_12975), as in step 4 of reaction sequence 19.
Step 2: 5,10-Methylenetetrahydrofolate <=> 5,10-Methenyltetrahydrofolate. 5,10-Methylenetetrahydrofolate + NADP+ <=> 5,10-Methenyltetrahydrofolate + NADPH (R01220, EC 1.5.1.5). Catalysed by methylenetetrahydrofolate dehydrogenase (NADP+) / methenyltetrahydrofolate cyclohydrolase: folD (LCW13_12385).
Step 3: 5,10-Methenyltetrahydrofolate <=> 10-Formyltetrahydrofolate. 5,10-Methenyltetrahydrofolate + H2O <=> 10-Formyltetrahydrofolate + H+ (R01655, EC 3.5.4.9). Catalysed by methylenetetrahydrofolate dehydrogenase (NADP+) / methenyltetrahydrofolate cyclohydrolase: folD.
Step 4: 10-Formyltetrahydrofolate <=> Tetrahydrofolate. Reaction R00943. No gene is listed for this step.

[Reaction sequence 81]
Step 1: Phosphoenolpyruvate <=> Oxaloacetate. Reaction R00345 (ppc), as in step 3 of reaction sequence 64.
Step 2: Oxaloacetate <=> L-Aspartate. L-Aspartate + 2-Oxoglutarate <=> Oxaloacetate + L-Glutamate (R00355, EC 2.6.1.1). Catalysed by aspartate aminotransferase: LCW13_12260.
Step 3: L-Aspartate <=> Oxaloacetate. Reaction R00355 (LCW13_12260), as in step 2 of reaction sequence 81.
Step 4: Oxaloacetate <=> Phosphoenolpyruvate. ATP + Oxaloacetate <=> ADP + Phosphoenolpyruvate + CO2 (R00341, EC 4.1.1.49). Catalysed by phosphoenolpyruvate carboxykinase (ATP): LCW13_12835.

[Reaction sequence 82 (genes listed for only part of it)]
Step 1: Pyruvate <=> (R)-2-Methylmalate. Reaction R07399. No gene is listed for this step.
Step 2: (R)-2-Methylmalate <=> 2-Methylmaleate. (R)-2-Methylmalate <=> 2-Methylmaleate + H2O (R03896, EC 4.2.1.35). Catalysed by 3-isopropylmalate/(R)-2-methylmalate dehydratase large subunit: leuC; 3-isopropylmalate/(R)-2-methylmalate dehydratase small subunit: leuD.
Step 3: 2-Methylmaleate <=> D-erythro-3-Methylmalate. 2-Methylmaleate + H2O <=> D-erythro-3-Methylmalate (R03898, EC 4.2.1.35). Catalysed by 3-isopropylmalate/(R)-2-methylmalate dehydratase large subunit: leuC; 3-isopropylmalate/(R)-2-methylmalate dehydratase small subunit: leuD.
Step 4: D-erythro-3-Methylmalate <=> 2-Oxobutanoate. 2-Oxobutanoate + CO2 + NADH + H+ <=> D-erythro-3-Methylmalate + NAD+ (R00994, EC 1.1.1.85). Catalysed by 3-isopropylmalate dehydrogenase: leuB.

[Reaction sequence 83]
Step 1: Nitrate <=> Nitrite. Nitrite + Acceptor + H2O <=> Nitrate + Reduced acceptor (R00798, EC 1.7.99.-). Catalysed by assimilatory nitrate reductase catalytic subunit: LCW13_14925.
Step 2: Nitrite <=> Ammonia. Ammonia + 3 NAD+ + 2 H2O <=> Nitrite + 3 NADH + 3 H+ (R00787, EC 1.7.1.15, 1.7.1.4). Catalysed by nitrite reductase (NADH) small subunit: nirD (LCW13_14940); nitrite reductase [NAD(P)H] large subunit: LCW13_14930. Alternatively: Ammonia + 3 NADP+ + 2 H2O <=> Nitrite + 3 NADPH + 3 H+ (R00789, EC 1.7.1.4). Catalysed by nitrite reductase [NAD(P)H] large subunit: LCW13_14930.

[Reaction sequence 84 (genes listed for only part of it)]
Step 1: L-Methionine <=> S-Adenosyl-L-methionine. Reaction R00177 (metK), as in step 1 of reaction sequence 61.
Step 2: S-Adenosyl-L-methionine <=> S-Adenosyl-L-homocysteine. Reaction R10404. No gene is listed for this step.
Step 3: S-Adenosyl-L-homocysteine <=> S-Ribosyl-L-homocysteine. S-Adenosyl-L-homocysteine + H2O <=> S-Ribosyl-L-homocysteine + Adenine (R00194, EC 3.2.2.9). Catalysed by adenosylhomocysteine nucleosidase: mtnN.
Step 4: S-Ribosyl-L-homocysteine <=> L-Homocysteine. S-Ribosyl-L-homocysteine <=> (S)-4,5-Dihydroxypentane-2,3-dione + L-Homocysteine (R01291, EC 4.4.1.21). Catalysed by S-ribosylhomocysteine lyase: luxS (LCW13_00030).
Step 5: L-Homocysteine <=> L-Cystathionine. Reaction R10305. No gene is listed for this step.
Step 6: L-Cystathionine <=> L-Cysteine. Reaction R01001. No gene is listed for this step.

[Reaction sequence 85 (genes listed for only part of it)]
Step 1: Chorismate <=> Prephenate (R01715, EC 5.4.99.5). Catalysed by chorismate mutase / prephenate dehydratase: pheA (LCW13_13390).
Step 2: Prephenate <=> L-Arogenate. Reaction R01731. No gene is listed for this step.
Step 3: L-Arogenate <=> L-Tyrosine. L-Arogenate + NAD+ <=> L-Tyrosine + CO2 + NADH + H+ (R00732, EC 1.3.1.43). Catalysed by cyclohexadieny/prephenate dehydrogenase / 3-phosphoshikimate 1-carboxyvinyltransferase: LCW13_13385.

[Reaction sequence 86 (genes listed for only part of it)]
Step 1: Putrescine <=> N-Acetylputrescine. Reaction R01156. No gene is listed for this step.
Step 2: N-Acetylputrescine <=> N4-Acetylaminobutanal. N-Acetylputrescine + H2O + Oxygen <=> N4-Acetylaminobutanal + Ammonia + Hydrogen peroxide (R04025, EC 1.4.3.4). Catalysed by monoamine oxidase: LCW13_09375.
Step 3: N4-Acetylaminobutanal <=> 4-Acetamidobutanoate. N4-Acetylaminobutanal + NAD+ + H2O <=> 4-Acetamidobutanoate + NADH + H+ (R05050, EC 1.2.1.3). Catalysed by aldehyde dehydrogenase (NAD+): LCW13_07050, LCW13_10295.
Step 4: 4-Acetamidobutanoate <=> 4-Aminobutanoate. Reaction R01987. No gene is listed for this step.

[Reaction sequence 87 (genes listed for only part of it)]
Step 1: Sedoheptulose 7-phosphate <=> D-glycero-alpha-D-manno-Heptose 7-phosphate (R09769, EC 5.3.1.28). Catalysed by D-sedoheptulose 7-phosphate isomerase: LCW13_03685.
Step 2: D-glycero-alpha-D-manno-Heptose 7-phosphate <=> D-glycero-alpha-D-manno-Heptose 1,7-bisphosphate. Reaction R09770. No gene is listed for this step.
Step 3: D-glycero-alpha-D-manno-Heptose 1,7-bisphosphate <=> D-glycero-alpha-D-manno-Heptose 1-phosphate. D-glycero-alpha-D-manno-Heptose 1,7-bisphosphate + H2O <=> D-glycero-alpha-D-manno-Heptose 1-phosphate + Orthophosphate (R09771, EC 3.1.3.83). Catalysed by D-glycero-D-manno-heptose 1,7-bisphosphate phosphatase: gmhB.
Step 4: D-glycero-alpha-D-manno-Heptose 1-phosphate <=> GDP-D-glycero-alpha-D-manno-heptose. Reaction R09772. No gene is listed for this step.

[Further reactions]
3-Hydroxypropionyl-CoA <=> Propenoyl-CoA. 3-Hydroxypropionyl-CoA <=> Propenoyl-CoA + H2O (R03045, EC 4.2.1.17). Catalysed by 3-hydroxyacyl-CoA dehydrogenase / enoyl-CoA hydratase / 3-hydroxybutyryl-CoA epimerase / enoyl-CoA isomerase: fadB.
Propenoyl-CoA <=> Propanoyl-CoA. Propanoyl-CoA + NADP+ <=> Propenoyl-CoA + NADPH + H+ (R00919, EC 1.3.1.-). Catalysed by acrylyl-CoA reductase (NADPH): LCW13_15110.
2-Hydroxymuconate <=> gamma-Oxalocrotonate (R03966, EC 5.3.2.6). Catalysed by 4-oxalocrotonate tautomerase: LCW13_00225.
2-Hydroxy-5-methyl-cis,cis-muconate <=> 2-Oxo-5-methyl-cis-muconate (R05389, EC 5.3.2.6). Catalysed by 4-oxalocrotonate tautomerase: LCW13_00225.
3-Oxo-OPC8-CoA <=> OPC6-CoA. OPC6-CoA + Acetyl-CoA <=> CoA + 3-Oxo-OPC8-CoA (R07891, EC 2.3.1.16). Catalysed by acetyl-CoA acyltransferase: fadA.
3-Oxo-OPC6-CoA <=> OPC4-CoA. OPC4-CoA + Acetyl-CoA <=> CoA + 3-Oxo-OPC6-CoA (R07895, EC 2.3.1.16). Catalysed by acetyl-CoA acyltransferase: fadA.
3-Oxo-OPC4-CoA <=> (+)-7-Isojasmonic acid CoA. (+)-7-Isojasmonic acid CoA + Acetyl-CoA <=> CoA + 3-Oxo-OPC4-CoA (R07899, EC 2.3.1.16). Catalysed by acetyl-CoA acyltransferase: fadA.
Acetoacetyl-CoA <=> (R)-3-Hydroxybutanoyl-CoA. (R)-3-Hydroxybutanoyl-CoA + NADP+ <=> Acetoacetyl-CoA + NADPH + H+ (R01977, EC 1.1.1.36). Catalysed by acetoacetyl-CoA reductase: phbB (LCW13_15990).
2-Oxoglutarate <=> L-Glutamate. L-Glutamate + NADP+ + H2O <=> 2-Oxoglutarate + Ammonia + NADPH + H+ (R00248, EC 1.4.1.13). Catalysed by glutamate synthase (NADPH) large chain: gltB (LCW13_15315); glutamate synthase (NADPH) small chain: LCW13_15310.
D-Erythrose 4-phosphate + Glycerone phosphate <=> Sedoheptulose 1,7-bisphosphate. Sedoheptulose 1,7-bisphosphate <=> Glycerone phosphate + D-Erythrose 4-phosphate (R01829, EC 4.1.2.13). Catalysed by fructose-bisphosphate aldolase, class II: fba.
Uroporphyrinogen III <=> Precorrin 2. 2 S-Adenosyl-L-methionine + Uroporphyrinogen III <=> 2 S-Adenosyl-L-homocysteine + Precorrin 2 (R03194, EC 2.1.1.107). Catalysed by uroporphyrin-III C-methyltransferase: cobA (LCW13_04030), cobA (LCW13_14920); uroporphyrin-III C-methyltransferase: LCW13_00680.
Sirohydrochlorin <=> Cobalt-sirohydrochlorin. Sirohydrochlorin + Cobalt ion <=> Cobalt-sirohydrochlorin + 2 H+ (R05807, EC 4.99.1.3). Catalysed by sirohydrochlorin cobaltochelatase: LCW13_16380.
trans-Anhydromevalonate 5-phosphate <=> Isopentenyl phosphate. trans-Anhydromevalonate 5-phosphate <=> Isopentenyl phosphate + CO2 (R12895, EC 4.1.1.126). Catalysed by flavin prenyltransferase: LCW13_04210.
5-Aminopentanoate <=> 5-Oxopentanoate. 5-Aminopentanoate + 2-Oxoglutarate <=> 5-Oxopentanoate + L-Glutamate (R02274, EC 2.6.1.48). Catalysed by 4-aminobutyrate aminotransferase / (S)-3-amino-2-methylpropionate transaminase / 5-aminovalerate transaminase: gabT.
5-Oxopentanoate <=> Glutarate. 5-Oxopentanoate + NAD+ + H2O <=> Glutarate + NADH + H+ (R02401, EC 1.2.1.20). Catalysed by succinate-semialdehyde dehydrogenase / glutarate-semialdehyde dehydrogenase: LCW13_04115, LCW13_09390, LCW13_09875.
Delta1-Piperideine-2-carboxylate <=> L-Pipecolate. L-Pipecolate + NADP+ <=> Delta1-Piperideine-2-carboxylate + NADPH + H+ (R02203, EC 1.5.1.21). Catalysed by delta1-piperideine-2-carboxylate reductase: LCW13_07155.
(R)-2-Hydroxyglutarate <=> 2-Oxoglutarate (R13036, EC 1.1.-.-). Catalysed by (R)-2-hydroxyglutarate dehydrogenase: LCW13_04010.
Hydrogenobyrinate a,c diamide <=> Cob(II)yrinate a,c diamide. Hydrogenobyrinate a,c diamide + Cobalt ion + ATP + H2O <=> Cob(II)yrinate a,c diamide + Orthophosphate + ADP + H+ (R05227, EC 6.6.1.2). Catalysed by cobaltochelatase CobS: LCW13_12685; cobaltochelatase CobT: LCW13_12690.
Hydroxypyruvate <=> D-Glycerate. D-Glycerate + NAD+ <=> Hydroxypyruvate + NADH + H+ (R01388, EC 1.1.1.29, 1.1.1.81). Catalysed by glycerate dehydrogenase: LCW13_08780; glyoxylate/hydroxypyruvate reductase: LCW13_07805, LCW13_14035.
D-Glycerate <=> 2-Phospho-D-glycerate. D-Glycerate + ATP <=> 2-Phospho-D-glycerate + ADP (R08572, EC 2.7.1.165). Catalysed by glycerate 2-kinase: LCW13_11770.
2-Phosphoglycolate <=> Glycolate. 2-Phosphoglycolate + H2O <=> Glycolate + Orthophosphate (R01334, EC 3.1.3.18). Catalysed by phosphoglycolate phosphatase: LCW13_03185, LCW13_04540, LCW13_07450.
Glycolate + Oxygen <=> Glyoxylate + Hydrogen peroxide (R00475, EC 1.1.3.15). Catalysed by glycolate dehydrogenase FAD-linked subunit: glcD (LCW13_06170); glycolate dehydrogenase FAD-binding subunit: glcE (LCW13_06165); glycolate dehydrogenase iron-sulfur subunit: glcF (LCW13_06160).
Hydroxypyruvate <=> D-Glycerate. D-Glycerate + NADP+ <=> Hydroxypyruvate + NADPH + H+ (R01392, EC 1.1.1.79, 1.1.1.81). Catalysed by glyoxylate/hydroxypyruvate reductase: LCW13_07805, LCW13_14035.
Uridine <=> alpha-D-Ribose 1-phosphate. Uridine + Orthophosphate <=> Uracil + alpha-D-Ribose 1-phosphate (R01876, EC 2.4.2.2). Catalysed by purine/pyrimidine-nucleoside phosphorylase: LCW13_12460.
Demethylmenaquinol <=> Menaquinol. Demethylmenaquinol + S-Adenosyl-L-methionine <=> Menaquinol + S-Adenosyl-L-homocysteine (R09736, EC 2.1.1.163). Catalysed by demethylmenaquinone methyltransferase / 2-methoxy-6-polyprenyl-1,4-benzoquinol methylase: ubiE.
D-Xylulose <=> D-Xylulose 5-phosphate. ATP + D-Xylulose <=> ADP + D-Xylulose 5-phosphate (R01639, EC 2.7.1.17). Catalysed by xylulokinase: xylB (LCW13_06140).
Cob(II)yrinate a,c diamide <=> Adenosyl cobyrinate a,c diamide. 2 ATP + 2 Cob(II)yrinate a,c diamide + [Reduced NADPH---hemoprotein reductase] <=> 2 Triphosphate + 2 Adenosyl cobyrinate a,c diamide + [Oxidized NADPH---hemoprotein reductase] (R12184, EC 2.5.1.17). Catalysed by cob(I)alamin adenosyltransferase: cobO (LCW13_03990).
4-Methylbenzyl alcohol <=> p-Tolualdehyde. 4-Methylbenzyl alcohol + NAD+ <=> p-Tolualdehyde + NADH + H+ (R05282, EC 1.1.1.90). Catalysed by aryl-alcohol dehydrogenase: LCW13_11335.
2-Methylbenzyl alcohol <=> 2-Methylbenzaldehyde. 2-Methylbenzyl alcohol + NAD+ <=> 2-Methylbenzaldehyde + NADH + H+ (R05348, EC 1.1.1.90). Catalysed by aryl-alcohol dehydrogenase: LCW13_11335.
3-Methylbenzyl alcohol <=> 3-Methylbenzaldehyde. 3-Methylbenzyl alcohol + NAD+ <=> 3-Methylbenzaldehyde + NADH + H+ (R05347, EC 1.1.1.90). Catalysed by aryl-alcohol dehydrogenase: LCW13_11335.
5-Carboxy-2-pentenoyl-CoA <=> (3S)-3-Hydroxyadipyl-CoA. 5-Carboxy-2-pentenoyl-CoA + H2O <=> (3S)-3-Hydroxyadipyl-CoA (R06942, EC 4.2.1.17). Catalysed by 3-hydroxyacyl-CoA dehydrogenase / enoyl-CoA hydratase / 3-hydroxybutyryl-CoA epimerase / enoyl-CoA isomerase: fadB.
(3S)-3-Hydroxyadipyl-CoA <=> 3-Oxoadipyl-CoA. (3S)-3-Hydroxyadipyl-CoA + NAD+ <=> 3-Oxoadipyl-CoA + NADH + H+ (R06941, EC 1.1.1.35). Catalysed by 3-hydroxyacyl-CoA dehydrogenase / enoyl-CoA hydratase / 3-hydroxybutyryl-CoA epimerase / enoyl-CoA isomerase: fadB.
3-Oxoadipyl-CoA <=> Succinyl-CoA. Succinyl-CoA + Acetyl-CoA <=> CoA + 3-Oxoadipyl-CoA (R00829, EC 2.3.1.16). Catalysed by acetyl-CoA acyltransferase: fadA.
Coproporphyrin III <=> Fe-coproporphyrin III. Fe-coproporphyrin III + 2 H+ <=> Coproporphyrin III + Fe2+ (R11329, EC 4.99.1.9). Catalysed by protoporphyrin/coproporphyrin ferrochelatase: hemH.
Pyruvate <=> L-Alanine. L-Alanine + 2-Oxoglutarate <=> Pyruvate + L-Glutamate (R00258, EC 2.6.1.2). Catalysed by alanine-synthesizing transaminase: LCW13_13950.
Anthraniloyl-CoA <=> 2-Methylquinolin-4-ol. Anthraniloyl-CoA + 2 Malonyl-CoA <=> 2-Methylquinolin-4-ol + 3 CO2 + 3 CoA (R12049, EC 2.3.1.-). Catalysed by acyl carrier protein: acpP (LCW13_04580), LCW13_13440, LCW13_13445.
Indoleglycerol phosphate <=> Indole. Indoleglycerol phosphate <=> Indole + D-Glyceraldehyde 3-phosphate (R02340, EC 4.2.1.20). Catalysed by tryptophan synthase alpha chain: trpA; tryptophan synthase beta chain: trpB.
Acetyl phosphate <=> Acetyl-CoA. Acetyl-CoA + Orthophosphate <=> CoA + Acetyl phosphate (R00230, EC 2.3.1.8). Catalysed by phosphate acetyltransferase: pta (LCW13_12700).
Acetate <=> Acetyl-CoA. ATP + Acetate + CoA <=> AMP + Diphosphate + Acetyl-CoA (R00235, EC 6.2.1.1). Catalysed by acetyl-CoA synthetase: LCW13_02870, acs (LCW13_14670).
5,10-Methylenetetrahydrofolate <=> 5-Methyltetrahydrofolate. 5-Methyltetrahydrofolate + NAD+ <=> 5,10-Methylenetetrahydrofolate + NADH + H+ (R07168, EC 1.5.1.54). Catalysed by methylenetetrahydrofolate reductase (NADH): LCW13_11200, metF (LCW13_16795).
Thiamin monophosphate <=> Thiamine. Thiamin monophosphate + H2O <=> Thiamine + Orthophosphate (R02135, EC 3.1.3.100). Catalysed by ribosome biogenesis GTPase / thiamine phosphate phosphatase: rsgA (LCW13_05415).
2-trans,6-trans-Farnesal <=> Farnesoic acid. 2-trans,6-trans-Farnesal + NAD+ + H2O <=> Farnesoic acid + NADH + H+ (R08146, EC 1.2.1.3). Catalysed by aldehyde dehydrogenase (NAD+): LCW13_07050, LCW13_10295.
L-Histidine <=> Urocanate. L-Histidine <=> Urocanate + Ammonia (R01168, EC 4.3.1.3). Catalysed by histidine ammonia-lyase: LCW13_13470.
L-Threonine <=> 2-Oxobutanoate. L-Threonine <=> 2-Oxobutanoate + Ammonia (R00996, EC 4.3.1.19). Catalysed by threonine dehydratase: ilvA, LCW13_13570.
Ammonia <=> L-Glutamine. ATP + L-Glutamate + Ammonia <=> ADP + Orthophosphate + L-Glutamine (R00253, EC 6.3.1.2). Catalysed by glutamine synthetase: LCW13_03415, LCW13_03430, glnA (LCW13_16905).
D-Mannonate <=> 2-Dehydro-3-deoxy-D-gluconate. D-Mannonate <=> 2-Dehydro-3-deoxy-D-gluconate + H2O (R05606, EC 4.2.1.8). Catalysed by mannonate dehydratase: uxuA (LCW13_10430).
5-Carboxymethyl-2-hydroxymuconate <=> 5-Carboxy-2-oxohept-3-enedioate (R04379, EC 5.3.3.10). Catalysed by 5-carboxymethyl-2-hydroxymuconate isomerase: LCW13_05380.
Acetoacetate <=> (R)-3-Hydroxybutanoate. (R)-3-Hydroxybutanoate + NAD+ <=> Acetoacetate + NADH + H+ (R01361, EC 1.1.1.30). Catalysed by 3-hydroxybutyrate dehydrogenase: LCW13_09825.
4'-Dephosphorylated 1-PEtN-KDO-lipid A <=> H. pylori KDO-lipid A. 4'-Dephosphorylated 1-PEtN-KDO-lipid A + H2O <=> H. pylori KDO-lipid A + (R)-3-(Tetradecanoyloxy)hexadecanoic acid (R12204, EC 3.1.1.-). Catalysed by lipid A 3-O-deacylase: LCW13_13685.
3-Aminopropanal <=> beta-Alanine. 3-Aminopropanal + NAD+ + H2O <=> beta-Alanine + NADH + H+ (R00904, EC 1.2.1.3). Catalysed by aldehyde dehydrogenase (NAD+): LCW13_07050, LCW13_10295.
8-Amino-7-(carboxyamino)nonanoate <=> Dethiobiotin. 8-Amino-7-(carboxyamino)nonanoate + ATP <=> Dethiobiotin + ADP + Orthophosphate (R12934, EC 6.3.3.3). Catalysed by dethiobiotin synthetase: bioD.
CDP-4-dehydro-6-deoxy-D-glucose <=> CDP-4-dehydro-3,6-dideoxy-D-glucose. CDP-4-dehydro-3,6-dideoxy-D-glucose + NAD+ + H2O <=> CDP-4-dehydro-6-deoxy-D-glucose + NADH + H+ (R03391, EC 1.17.1.1). Catalysed by CDP-4-dehydro-6-deoxyglucose reductase, E3: LCW13_15480.
CDP-4-dehydro-6-deoxy-D-glucose <=> CDP-4-dehydro-3,6-dideoxy-D-glucose. CDP-4-dehydro-3,6-dideoxy-D-glucose + NADP+ + H2O <=> CDP-4-dehydro-6-deoxy-D-glucose + NADPH + H+ (R03392, EC 1.17.1.1). Catalysed by CDP-4-dehydro-6-deoxyglucose reductase, E3: LCW13_15480.
Acrylic acid <=> Propenoyl-CoA (R13454). Catalysed by CoA transferase: LCW13_10545.
S-Adenosyl-L-methionine <=> S-Adenosyl-L-homocysteine. S-Adenosyl-L-methionine + DNA cytosine <=> S-Adenosyl-L-homocysteine + 5-Methylcytosine in DNA (R04858, EC 2.1.1.37). Catalysed by DNA (cytosine-5)-methyltransferase 1: LCW13_05825, dcm (LCW13_16980).
1D-myo-Inositol 3-phosphate <=> myo-Inositol. 1D-myo-Inositol 3-phosphate + H2O <=> myo-Inositol + Orthophosphate (R01187, EC 3.1.3.25). Catalysed by myo-inositol-1(or 4)-monophosphatase: LCW13_08275, LCW13_14445.
Glycerone <=> Glycerone phosphate. ATP + Glycerone <=> ADP + Glycerone phosphate (R01011, EC 2.7.1.29). Catalysed by triose/dihydroxyacetone kinase / FAD-AMP lyase (cyclizing): LCW13_12720.
L-Arginine <=> Agmatine. L-Arginine <=> Agmatine + CO2 (R00566, EC 4.1.1.19). Catalysed by arginine decarboxylase: speA (LCW13_01170).
(S)-Malate <=> Pyruvate + CO2. (S)-Malate + NADP+ <=> Pyruvate + CO2 + NADPH + H+ (R00216, EC 1.1.1.40). Catalysed by malate dehydrogenase (oxaloacetate-decarboxylating)(NADP+): LCW13_15365.
UDP-alpha-D-galactose <=> UDP-glucose. UDP-glucose <=> UDP-alpha-D-galactose (R00291, EC 5.1.3.2). Catalysed by UDP-glucose 4-epimerase: galE (LCW13_12180).
2-Oxo-2,3-dihydrofuran-5-acetate <=> 3-Oxoadipate. 2-Oxo-2,3-dihydrofuran-5-acetate + H2O <=> 3-Oxoadipate (R02991, EC 3.1.1.24). Catalysed by 3-oxoadipate enol-lactonase: LCW13_02915.
sn-Glycerol 3-phosphate <=> 1-Acyl-sn-glycerol 3-phosphate. sn-Glycerol 3-phosphate + Acyl-CoA <=> 1-Acyl-sn-glycerol 3-phosphate + CoA (R00851, EC 2.3.1.15). Catalysed by glycerol-3-phosphate O-acyltransferase: plsB (LCW13_14690).
1-Acyl-sn-glycerol 3-phosphate <=> Phosphatidate. Phosphatidate + CoA <=> 1-Acyl-sn-glycerol 3-phosphate + Acyl-CoA (R02241, EC 2.3.1.51). Catalysed by 1-acyl-sn-glycerol-3-phosphate acyltransferase: LCW13_16440.
2,5-Dioxopentanoate <=> 2-Oxoglutarate. 2,5-Dioxopentanoate + NADP+ + H2O <=> 2-Oxoglutarate + NADPH + H+ (R00264, EC 1.2.1.26, 1.2.1.3). Catalysed by aldehyde dehydrogenase (NAD+): LCW13_07050, LCW13_10295; 2,5-dioxopentanoate dehydrogenase: LCW13_10355, LCW13_11030.
(S)-1-Pyrroline-5-carboxylate <=> L-Proline. L-Proline + NAD+ <=> (S)-1-Pyrroline-5-carboxylate + NADH + H+ (R01248, EC 1.5.1.2). Catalysed by pyrroline-5-carboxylate reductase: proC, LCW13_04015.
3-(Methylthio)propanoyl-CoA <=> 3-(Methylthio)acryloyl-CoA. 3-(Methylthio)propanoyl-CoA + Acceptor <=> 3-(Methylthio)acryloyl-CoA + Reduced acceptor (R11130, EC 1.3.99.41). Catalysed by 3-(methylsulfanyl)propanoyl-CoA dehydrogenase: LCW13_02880.
Prephenate <=> Phenylpyruvate. Prephenate <=> Phenylpyruvate + H2O + CO2 (R01373, EC 4.2.1.51, 4.2.1.91). Catalysed by cyclohexadienyl dehydratase: LCW13_05120; prephenate dehydratase: LCW13_04325; chorismate mutase / prephenate dehydratase: pheA.
Phenylpyruvate <=> L-Phenylalanine. L-Phenylalanine + 2-Oxoglutarate <=> Phenylpyruvate + L-Glutamate (R00694, EC 2.6.1.1, 2.6.1.9). Catalysed by aspartate aminotransferase: LCW13_12260; histidinol-phosphate aminotransferase: LCW13_00470, hisC, LCW13_07340.
Prephenate <=> 3-(4-Hydroxyphenyl)pyruvate. Prephenate + NAD+ <=> 3-(4-Hydroxyphenyl)pyruvate + CO2 + NADH + H+ (R01728, EC 1.3.1.12). Catalysed by cyclohexadieny/prephenate dehydrogenase / 3-phosphoshikimate 1-carboxyvinyltransferase: LCW13_13385.
Benzyl alcohol <=> Benzaldehyde. Benzyl alcohol + NAD+ <=> Benzaldehyde + NADH + H+ (R01763, EC 1.1.1.90). Catalysed by aryl-alcohol dehydrogenase: LCW13_11335.
L-Arogenate <=> L-Phenylalanine. L-Arogenate <=> L-Phenylalanine + H2O + CO2 (R00691, EC 4.2.1.51, 4.2.1.91). Catalysed by cyclohexadienyl dehydratase: LCW13_05120; prephenate dehydratase: LCW13_04325; chorismate mutase / prephenate dehydratase: pheA.
D-Glucose 1-phosphate <=> D-Glucose 6-phosphate (R08639, EC 5.4.2.2). Catalysed by phosphomannomutase / phosphoglucomutase: LCW13_15730.
Hexadecanoic acid <=> Palmitoyl-CoA. ATP + Hexadecanoic acid + CoA <=> AMP + Palmitoyl-CoA + Diphosphate (R01280, EC 6.2.1.3). Catalysed by long-chain-fatty-acid---CoA ligase: LCW13_02800, LCW13_08705.
D-Ribose 5-phosphate <=> 5-Phospho-alpha-D-ribose 1-diphosphate. ATP + D-Ribose 5-phosphate <=> AMP + 5-Phospho-alpha-D-ribose 1-diphosphate (R01049, EC 2.7.6.1). Catalysed by ribose-phosphate pyrophosphokinase: LCW13_03335.
2-Oxoadipate <=> Glutaryl-CoA. 2-Oxoadipate + CoA + NAD+ <=> Glutaryl-CoA + CO2 + NADH + H+ (R01933, EC 1.2.1.-). Catalysed by dihydrolipoyl dehydrogenase: lpdA, LCW13_06195; 2-oxoglutarate dehydrogenase E2 component (dihydrolipoamide succinyltransferase): odhB.
Cadaverine <=> N-Hydroxycadaverine. Cadaverine + FADH2 + Oxygen <=> N-Hydroxycadaverine + FAD + H2O (R13598, EC 1.14.13.-). Catalysed by putrescine/cadaverine/1,3-diaminopropane N-hydroxylase: LCW13_02390.
Malonyl-[acyl-carrier protein] + Hexadecanoyl-[acp] <=> 3-Oxostearoyl-[acp]. Hexadecanoyl-[acp] + Malonyl-[acyl-carrier protein] <=> 3-Oxostearoyl-[acp] + Acyl-carrier protein + CO2 (R07762, EC 2.3.1.179, 2.3.1.41). Catalysed by 3-oxoacyl-[acyl-carrier-protein] synthase I: LCW13_13500, fabB; 3-oxoacyl-[acyl-carrier-protein] synthase II: fabF, LCW13_13515.

This pathway is Metabolic pathways - Cobetia amphilecti.
KEGG pathway camh01100
